Methylglyoxal Metabolism in Halomonas
Subsystem of Model Exported from COBRA Toolbox (EnuhBlaise/Halomonas-elongata-Genome-Scale-Model), a genome-scale metabolic model of Halomonas. It holds 4 reactions and 9 genes.
The model file names no subsystems; reactions are grouped by the subsystem or pathway that their identifiers have in BiGG, VMH, KEGG or MetaCyc, so a group may be only a fragment of its pathway.

1. Methylglyoxal synthase (MGSA), EC 4.2.3.3
   Dihydroxyacetone phosphate → Phosphate + Methylglyoxal  (unknownCompartment1)
   Genes: fig_2745_489_peg_893 (can also be spontaneous)

2. Aldose reductase (methylglyoxal) (ALR2), EC 1.1.1.-
   H+ + NADPH + Methylglyoxal → NADP+ + Acetol  (unknownCompartment1)
   Genes: fig_2745_489_peg_2380 or fig_2745_489_peg_407 or fig_2745_489_peg_515

3. Lactoylglutathione lyase (LGTHL), EC 4.4.1.5
   Methylglyoxal + Reduced glutathione → (R)-S-Lactoylglutathione  (unknownCompartment1)
   Genes: fig_2745_489_peg_2548 or fig_2745_489_peg_2899 or fig_2745_489_peg_3348

4. Hydroxyacylglutathione hydrolase (GLYOX), EC 3.1.2.6
   H2O + (R)-S-Lactoylglutathione → H+ + D-Lactate + Reduced glutathione  (unknownCompartment1)
   Genes: fig_2745_489_peg_127 or fig_2745_489_peg_2078